D-Glutamine and D-glutamate metabolism in Bifidobacterium felsineum
Subsystem of 2045440.0 (lanl/friendlyNets), a genome-scale metabolic model of Bifidobacterium felsineum. It holds 3 reactions and 3 genes.
The model file names no subsystems; reactions are grouped by the subsystem or pathway that their identifiers have in BiGG, VMH, KEGG or MetaCyc, so a group may be only a fragment of its pathway.

reaction | equation | compartment | EC | gene rule | PMID
UDP-N-acetylmuramate:L-alanine ligase (ADP-forming) | UDP-MurNAc + ATP + L-Alanine -> UDP-N-acetylmuramoyl-L-alanine + ADP + Phosphate + H+ | cytosol | 6.3.2.8 | WP_100493812.1 | -
UDP-N-acetylmuramoyl-L-alanine:D-glutamate ligase(ADP-forming) | D-Glutamate + ATP + UDP-N-acetylmuramoyl-L-alanine -> ADP + Phosphate + H+ + UDP-N-acetylmuramoyl-L-alanyl-D-glutamate | cytosol | 6.3.2.9 | WP_100493809.1 | -
glutamate racemase | L-Glutamate <-> D-Glutamate | cytosol | 5.1.1.3 | WP_100494335.1 | -

Genes: WP_100493812.1, WP_100493809.1, WP_100494335.1